One subsystem of AGORA 1.03 Ruminococcus flavefaciens FD-1, a genome-scale metabolic model of Ruminococcus flavefaciens FD-1: 5 reactions and 7 genes.

- 8-Amino-7-oxononanoate + S-Adenosyl-L-methionine <-> S-Adenosyl-4-methylthio-2-oxobutanoate + 7,8-Diaminononanoate in the cytosol. adenosylmethionine-8-amino-7-oxononanoate transaminase (EC 2.6.1.62), encoded by 641112.4.peg.2819.
- ATP + CO2 + 7,8-Diaminononanoate -> ADP + Dethiobiotin + 3 H+ + phosphate in the cytosol. dethiobiotin synthase (EC 6.3.3.3), encoded by 641112.4.peg.2820.
- S-Adenosyl-L-methionine + Dethiobiotin + Sulfur -> Biotin + 5-Deoxyadenosine + H+ + L-methionine in the cytosol. Biotin synthase (EC 2.8.1.6), encoded by 641112.4.peg.2821.
- Holocarboxylase (biotin covalent bound to Lys residue of apoC) + ATP + Bicarbonate -> ADP + Carboxybiotin-carboxyl-carrier protein + H+ + phosphate in the cytosol. biotin-carboxyl-carrier-protein:carbon-dioxide ligase (ADP-forming), encoded by (g.2724.peg.927) and (g.2724.peg.948) and (g.2724.peg.487).
- Biocytin + H2O -> Biotin + L-lysinium(1+) in the cytosol. Biotinidase (Biotin) (EC 3.5.1.12), encoded by g.2724.peg.3029.

Genes: 641112.4.peg.2819, g.2724.peg.927, g.2724.peg.948, g.2724.peg.487, g.2724.peg.3029, 641112.4.peg.2821, 641112.4.peg.2820

Subsystem: Biotin metabolism